A. oryzae genome-scale model (opencobra/cobratoolbox): Drain reactions (Biosynthetic precursors)
Organism: an organism or community that the file does not name
17 reactions.

Boundary reactions, cytosol, leaves the system: alpha-D-glucose 6-phosphate_C6H13O9P; beta-D-glucose 6-phosphate_C6H13O9P; beta-D-fructofuranose 6-phosphate_C6H13O9P; D-ribose 5-phosphate_C5H11O8P; D-erythrose 4-phosphate_C4H9O7P; D-glyceraldehyde 3-phosphate_C3H7O6P; glycerone phosphate_C3H7O6P; 3-phospho-D-glycerate_C3H7O7P; phosphoenolpyruvate_C3H5O6P; pyruvate_C3H4O3; acetyl-CoA_C23H38N7O17P3S; 2-oxoglutarate_C5H6O5; oxaloacetate_C4H4O5.
Boundary reactions, mitochondria, leaves the system: acetyl-CoA_C23H38N7O17P3S; 2-oxoglutarate_C5H6O5; succinyl-CoA_C25H40N7O19P3S; oxaloacetate_C4H4O5.